A KEGG organism pathway
Organism: Chlamydia trachomatis L2b/CV204 (Prokaryotes > Bacteria > Chlamydiota > Chlamydia)
Derived from the reference map by orthology, which does not show that the pathway is active here.

## Reaction sequence 1 (genes listed for only part of it)
(1) Malonyl-[acyl-carrier protein] => Malonyl-[acp] methyl ester. Reaction R09543. No gene is listed for this step.
(2) Malonyl-[acp] methyl ester => 3-Ketoglutaryl-[acp] methyl ester. Malonyl-[acp] methyl ester + Malonyl-[acyl-carrier protein] <=> 3-Ketoglutaryl-[acp] methyl ester + CO2 + Acyl-carrier protein (R10115, EC 2.3.1.179). Catalysed by 3-oxoacyl-[acyl-carrier-protein] synthase II: L2BCV204_00818.
(3) 3-Ketoglutaryl-[acp] methyl ester => 3-Hydroxyglutaryl-[acp] methyl ester. 3-Ketoglutaryl-[acp] methyl ester + NADPH + H+ <=> 3-Hydroxyglutaryl-[acp] methyl ester + NADP+ (R10116, EC 1.1.1.100). Catalysed by 3-oxoacyl-[acyl-carrier protein] reductase: L2BCV204_00242.
(4) 3-Hydroxyglutaryl-[acp] methyl ester => Enoylglutaryl-[acp] methyl ester. 3-Hydroxyglutaryl-[acp] methyl ester <=> Enoylglutaryl-[acp] methyl ester + H2O (R10117, EC 4.2.1.59). Catalysed by 3-hydroxyacyl-[acyl-carrier-protein] dehydratase: L2BCV204_00558.
(5) Enoylglutaryl-[acp] methyl ester => Glutaryl-[acp] methyl ester. Enoylglutaryl-[acp] methyl ester + NADPH + H+ <=> Glutaryl-[acp] methyl ester + NADP+ (R10118, EC 1.3.1.10). Catalysed by enoyl-[acyl-carrier protein] reductase I: L2BCV204_00105.
(6) Glutaryl-[acp] methyl ester => 3-Ketopimeloyl-[acp] methyl ester. Glutaryl-[acp] methyl ester + Malonyl-[acyl-carrier protein] <=> 3-Ketopimeloyl-[acp] methyl ester + CO2 + Acyl-carrier protein (R10119, EC 2.3.1.179). Catalysed by 3-oxoacyl-[acyl-carrier-protein] synthase II: L2BCV204_00818.
(7) 3-Ketopimeloyl-[acp] methyl ester => 3-Hydroxypimeloyl-[acp] methyl ester. 3-Ketopimeloyl-[acp] methyl ester + NADPH + H+ <=> 3-Hydroxypimeloyl-[acp] methyl ester + NADP+ (R10120, EC 1.1.1.100). Catalysed by 3-oxoacyl-[acyl-carrier protein] reductase: L2BCV204_00242.
(8) 3-Hydroxypimeloyl-[acp] methyl ester => Enoylpimeloyl-[acp] methyl ester. 3-Hydroxypimeloyl-[acp] methyl ester <=> Enoylpimeloyl-[acp] methyl ester + H2O (R10121, EC 4.2.1.59). Catalysed by 3-hydroxyacyl-[acyl-carrier-protein] dehydratase: L2BCV204_00558.
(9) Enoylpimeloyl-[acp] methyl ester => Pimeloyl-[acyl-carrier protein] methyl ester. Enoylpimeloyl-[acp] methyl ester + NADPH + H+ <=> Pimeloyl-[acyl-carrier protein] methyl ester + NADP+ (R10122, EC 1.3.1.10). Catalysed by enoyl-[acyl-carrier protein] reductase I: L2BCV204_00105.
(10) Pimeloyl-[acyl-carrier protein] methyl ester => Pimeloyl-[acyl-carrier protein]. Reaction R09725. No gene is listed for this step.

## Further reactions
- Pimeloyl-[acyl-carrier protein] => 8-Amino-7-oxononanoate. Pimeloyl-[acyl-carrier protein] + L-Alanine <=> 8-Amino-7-oxononanoate + Acyl-carrier protein + CO2 (R10124, EC 2.3.1.47). Catalysed by 8-amino-7-oxononanoate synthase: L2BCV204_00825.
- Pimeloyl-CoA => 8-Amino-7-oxononanoate. Pimeloyl-CoA + L-Alanine <=> 8-Amino-7-oxononanoate + CoA + CO2 (R03210, EC 2.3.1.47). Catalysed by 8-amino-7-oxononanoate synthase: L2BCV204_00825.
- Biotin => Biotinyl-5'-AMP. ATP + Biotin <=> Diphosphate + Biotinyl-5'-AMP (R01074, EC 6.3.4.15). Catalysed by BirA family transcriptional regulator, biotin operon repressor / biotin---[acetyl-CoA-carboxylase] ligase: L2BCV204_00765.
- Biotinyl-5'-AMP => Holo-[carboxylase]. Biotinyl-5'-AMP + Apo-[carboxylase] <=> AMP + Holo-[carboxylase] (R05145, EC 6.3.4.15). Catalysed by BirA family transcriptional regulator, biotin operon repressor / biotin---[acetyl-CoA-carboxylase] ligase: L2BCV204_00765.

Name of this pathway: Biotin metabolism - Chlamydia trachomatis L2b/CV204
KEGG pathway ctrv00780
Class: Metabolism > Metabolism of cofactors and vitamins

Biotin (vitamin H or vitamin B7) is the essential cofactor of biotin-dependent carboxylases, such as pyruvate carboxylase and acetyl-CoA carboxylase. Mammals cannot synthesize biotin, while in bacteria, fungi, and plants it is synthesized from pimelate thioester through different pathways. In E. coli and many organisms, pimelate thioester is derived from malonyl-ACP. The pathway starts with the methylation to malonyl-ACP methyl ester, followed by the fatty acid chain elongation cycle to form pimeloyl-ACP methyl ester, which is then demethylated to form pimeloyl-ACP. Pimeloyl-ACP is converted to biotin through the final four steps in the biotin bicyclic ring assembly, which are conserved among biotin-producing organisms. In B. subtilis, biotin is derived from pimeloyl-ACP formed by oxidative cleavage of long-chain acyl-ACPs. Some bacteria synthesize biotin from pimeloyl-CoA derived from pimelate. Biotin is covalently attached to biotin-dependent carboxylase by biotin protein ligase, also known as holocarboxylase synthase in mammals, to form an active holocarboxylase. After degradation of the biotinylated carboxylase into biocytin, it is further degraded by biotinidase to release free biotin, which is recycled in holocarboxylase synthesis. Biotin is catabolized by beta-oxidation of the valeric acid side chain or oxidation of sulfur in the heterocyclic ring.
